Alanine and Aspartate Metabolism in an organism or community that the file does not name
Subsystem of CC4414_CarveMe_Model (pramotec/GSMN_chlamy), a genome-scale metabolic model of an organism or community that the file does not name. It holds 8 reactions and 21 genes.
The model file names no subsystems; reactions are grouped by the subsystem or pathway that their identifiers have in BiGG, VMH, KEGG or MetaCyc, so a group may be only a fragment of its pathway.

1. Alanine racemase, EC 5.1.1.1
   L-Alanine <=> D-Alanine  (cytosol)
   Genes: g7504_t1

2. L-alanine transaminase, EC 2.6.1.2
   2-Oxoglutarate + L-Alanine <=> L-Glutamate + Pyruvate  (cytosol)
   Genes: g13215_t1 or g6898_t1

3. Aspartate transaminase, EC 2.6.1.1
   2-Oxoglutarate + L-Aspartate <=> L-Glutamate + Oxaloacetate  (cytosol)
   Genes: g10954_t1 or g17271_t1 or g4849_t1 or g5152_t1 or g728_t1 or g7449_t1 or g8145_t1

4. E L-alanine-alpha-keto acid aminotransferase, EC 2.6.1.12
   L-Alanine + Oxaloacetate <=> L-Aspartate + Pyruvate  (cytosol)
   Genes: g13016_t1

5. Asparagine synthase (glutamine-hydrolysing), EC 6.3.5.4
   L-Aspartate + ATP + L-Glutamine + H2O => AMP + L-Asparagine + L-Glutamate + H+ + Diphosphate  (cytosol)
   Genes: g10092_t1 or g1770_t1 or g6598_t1 or g7645_t1 or g8222_t1

6. L-asparaginase, EC 3.5.1.1, 3.5.1.38, 3.5.5.4
   L-Asparagine + H2O => L-Aspartate + Ammonium  (cytosol)
   Genes: g10092_t1 or g15580_t1 or g2198_t1 or g5618_t1

7. Asparagine synthetase, EC 6.3.1.1, 6.3.5.4
   L-Aspartate + ATP + Ammonium => AMP + L-Asparagine + H+ + Diphosphate  (cytosol)
   Genes: g7645_t1

8. L-aspartate oxidase, EC 1.4.3.16, 1.4.3.2
   L-Aspartate + H2O + O2 => Hydrogen peroxide + Ammonium + Oxaloacetate  (cytosol)
   Genes: g1392_t1 or g16583_t1

Genes: g7504_t1, g13215_t1, g6898_t1, g10092_t1, g15580_t1, g2198_t1, g5618_t1, g1770_t1, g6598_t1, g7645_t1, g8222_t1, g1392_t1, g16583_t1, g10954_t1, g17271_t1, g4849_t1, g5152_t1, g728_t1, g7449_t1, g8145_t1, g13016_t1